Path2Models BMID000000140264: Taurine and hypotaurine metabolism
Organism: Escherichia coli O1:K1 / APEC
8 reactions and 11 genes.
The model assigns no subsystems; reactions are grouped by the KEGG pathway of their KEGG reaction, so a group may be only a fragment of its pathway. Arrows are two-way because the pipeline did not curate directions.

reaction | equation | compartment | EC | gene rule | PMID
3-Sulfo-L-alanine carboxy-lyase (taurine-forming) | H(+) + L-cysteate(1-) <=> CO(2) + taurine | intracellular | 4.1.1.-, 4.1.1.15, 4.1.1.29 | APECO1_2931 or APECO1_621 | -
Taurine, 2-oxoglutarate:O2 oxidoreductase (sulfite-forming) | CO(2) + ammonioacetaldehyde + succinate(2-) + HSO(3)(-) <=> 2-oxoglutarate + taurine + dioxygen | intracellular | 1.14.11.17 | APECO1_1636 | -
L-glutamate:NAD+ oxidoreductase (deaminating) | H2O + NAD(+) + L-glutamate <=> H(+) + NADH(2-) + NH4(+) + 2-oxoglutarate | intracellular | 1.4.1.2, 1.4.1.3, 1.4.1.4 | APECO1_831 or APECO1_3223 or APECO1_32232 or APECO1_40 | -
L-Alanine:NAD+ oxidoreductase (deaminating) | H2O + L-alanine zwitterion + NAD(+) <=> H(+) + NADH(2-) + NH4(+) + pyruvate | intracellular | 1.4.1.1 | APECO1_4274 | -
(5-L-glutamyl)-peptide:taurine 5-glutamyltransferase | taurine + (5-L-Glutamyl)-peptide <=> a peptide + 5-Glutamyl-taurine | intracellular | 2.3.2.2 | APECO1_3012 | -
3-Sulfino-L-alanine carboxy-lyase | H(+) + 3-sulfino-L-alanine <=> CO(2) + hypotaurine zwitterion | intracellular | 4.1.1.15, 4.1.1.29 | APECO1_2931 or APECO1_621 | -
ATP:acetate phosphotransferase | acetyl phosphate(2-) + ADP <=> acetate + ATP | intracellular | 2.7.2.1, 2.7.2.15 | APECO1_4268 | -
acetyl-CoA:phosphate acetyltransferase | CoA + acetyl phosphate(2-) <=> acetyl-CoA(4-) + phosphate | intracellular | 2.3.1.8 | APECO1_4099 | -